Glycerophospholipid metabolism in an organism or community that the file does not name
Subsystem of SRR9222068.asm1 (Gibbons-Lab/2021_microbiome_course_data), a genome-scale metabolic model of an organism or community that the file does not name. It holds 107 reactions and 21 genes.
The model file names no subsystems; reactions are grouped by the subsystem or pathway that their identifiers have in BiGG, VMH, KEGG or MetaCyc, so a group may be only a fragment of its pathway.

reaction | equation | compartment | EC | gene rule | PMID
ACPPAT120: Acyl-(acyl carrier protein):phosphate acyltransferase (C12:0) | Dodecanoyl-ACP (n-C12:0ACP) + H+ + Phosphate => Acyl carrier protein + Dodecanoly-phosphate (n-C12:0) | cytosol | - | k79_195_15 or (k79_152_24 and k79_195_15) | -
APG3PAT120: Acyl-phosphate:glycerol-3-phosphate acyltransferase (C12:0) | Dodecanoly-phosphate (n-C12:0) + Glycerol 3-phosphate => 1-dodecanoyl-sn-glycerol 3-phosphate + H+ + Phosphate | cytosol | - | k79_129_61 | -
AGPAT120: 1-tetradecanoyl-sn-glycerol 3-phosphate O-acyltransferase (n-C12:0) | 1-dodecanoyl-sn-glycerol 3-phosphate + Dodecanoyl-ACP (n-C12:0ACP) => Acyl carrier protein + 1,2-didodecanoyl-sn-glycerol 3-phosphate | cytosol | 2.3.1.51 | k79_140_75 | -
DASYN120: CDP-diacylglycerol synthetase (n-C12:0) | CTP + H+ + 1,2-didodecanoyl-sn-glycerol 3-phosphate => CDP-1,2-didodecanoylglycerol + Diphosphate | cytosol | 2.7.7.41 | k79_72_13 | -
PGSA120: Phosphatidylglycerol synthase (n-C12:0) | CDP-1,2-didodecanoylglycerol + Glycerol 3-phosphate => CMP + H+ + Phosphatidylglycerophosphate (didodecanoyl, n-C12:0) | cytosol | 2.7.8.5 | k79_129_42 | -
PGPP120: Phosphatidylglycerol phosphate phosphatase (n-C14:0) | H2O + Phosphatidylglycerophosphate (didodecanoyl, n-C12:0) => Phosphatidylglycerol (didodecanoyl, n-C12:0) + Phosphate | cytosol | 3.1.3.27 | k79_45_1 | -
PSSA120: Phosphatidylserine syntase (n-C12:0) | CDP-1,2-didodecanoylglycerol + L-Serine => CMP + H+ + Phosphatidylserine (didodecanoyl, n-C12:0) | cytosol | 2.7.8.8 | - | -
PSD120: Phosphatidylserine decarboxylase (n-C12:0) | H+ + Phosphatidylserine (didodecanoyl, n-C12:0) => CO2 + Phosphatidylethanolamine (didodecanoyl, n-C12:0) | cytosol | 4.1.1.65 | - | -
PAPA120: Phosphatidate phosphatase (n-C12:0) | H2O + 1,2-didodecanoyl-sn-glycerol 3-phosphate => 1,2-Diacyl-sn-glycerol (didodecanoyl, n-C12:0) + Phosphate | cytosol | - | k79_45_1 | -
DAGK120: Diacylglycerol kinase (n-C12:0) | 1,2-Diacyl-sn-glycerol (didodecanoyl, n-C12:0) + ATP => ADP + H+ + 1,2-didodecanoyl-sn-glycerol 3-phosphate | cytosol | - | k79_129_68 | -
ACPPAT141: Acyl-(acyl carrier protein):phosphate acyltransferase (C14:1) | H+ + Phosphate + Cis-tetradec-7-enoyl-[acyl-carrier protein] (n-C14:1) => Acyl carrier protein + Tetradecanoyl-phosphate (n-C14:1) | cytosol | - | k79_195_15 or (k79_152_24 and k79_195_15) | -
APG3PAT141: Acyl-phosphate:glycerol-3-phosphate acyltransferase (C14:1) | Glycerol 3-phosphate + Tetradecanoyl-phosphate (n-C14:1) => 1-tetradec-7-enoyl-sn-glycerol 3-phosphate + H+ + Phosphate | cytosol | - | k79_129_61 | -
AGPAT141: 1-tetradec-7-enoyl-sn-glycerol 3-phosphate O-acyltransferase (n-C14:1) | 1-tetradec-7-enoyl-sn-glycerol 3-phosphate + Cis-tetradec-7-enoyl-[acyl-carrier protein] (n-C14:1) => Acyl carrier protein + 1,2-ditetradec-7-enoyl-sn-glycerol 3-phosphate | cytosol | 2.3.1.51 | k79_140_75 | -
DASYN141: CDP-diacylglycerol synthetase (n-C14:1) | CTP + H+ + 1,2-ditetradec-7-enoyl-sn-glycerol 3-phosphate => CDP-1,2-ditetradec-7-enoylglycerol + Diphosphate | cytosol | 2.7.7.41 | k79_72_13 | -
PGSA141: Phosphatidylglycerol synthase (n-C14:1) | CDP-1,2-ditetradec-7-enoylglycerol + Glycerol 3-phosphate => CMP + H+ + Phosphatidylglycerophosphate (ditetradec-7-enoyl, n-C14:1) | cytosol | - | k79_129_42 | -
PGPP141: Phosphatidylglycerol phosphate phosphatase (n-C14:1) | H2O + Phosphatidylglycerophosphate (ditetradec-7-enoyl, n-C14:1) => Phosphatidylglycerol (ditetradec-7-enoyl, n-C14:1) + Phosphate | cytosol | - | k79_45_1 | -
PSSA141: Phosphatidylserine syntase (n-C14:1) | CDP-1,2-ditetradec-7-enoylglycerol + L-Serine => CMP + H+ + Phosphatidylserine (ditetradec-7-enoyl, n-C14:1) | cytosol | - | - | -
PSD141: Phosphatidylserine decarboxylase (n-C14:1) | H+ + Phosphatidylserine (ditetradec-7-enoyl, n-C14:1) => CO2 + Phosphatidylethanolamine (ditetradec-7-enoyl, n-C14:1) | cytosol | - | - | -
PAPA141: Phosphatidate phosphatase (n-C14:1) | H2O + 1,2-ditetradec-7-enoyl-sn-glycerol 3-phosphate => 1,2-Diacyl-sn-glycerol (ditetradec-7-enoyl, n-C14:1) + Phosphate | cytosol | - | k79_45_1 | -
DAGK141: Diacylglycerol kinase (n-C14:1) | 1,2-Diacyl-sn-glycerol (ditetradec-7-enoyl, n-C14:1) + ATP => ADP + H+ + 1,2-ditetradec-7-enoyl-sn-glycerol 3-phosphate | cytosol | - | k79_129_68 | -
ACPPAT161: Acyl-(acyl carrier protein):phosphate acyltransferase (C16:1) | H+ + Cis-hexadec-9-enoyl-[acyl-carrier protein] (n-C16:1) + Phosphate => Acyl carrier protein + Hexadecanoyl-phosphate (n-C16:1) | cytosol | - | k79_195_15 or (k79_152_24 and k79_195_15) | -
APG3PAT161: Acyl-phosphate:glycerol-3-phosphate acyltransferase (C16:1) | Glycerol 3-phosphate + Hexadecanoyl-phosphate (n-C16:1) => 1-hexadec-9-enoyl-sn-glycerol 3-phosphate + H+ + Phosphate | cytosol | - | k79_129_61 | -
AGPAT161: 1-hexadec-7-enoyl-sn-glycerol 3-phosphate O-acyltransferase (n-C16:1) | 1-hexadec-9-enoyl-sn-glycerol 3-phosphate + Cis-hexadec-9-enoyl-[acyl-carrier protein] (n-C16:1) => Acyl carrier protein + 1,2-dihexadec-9-enoyl-sn-glycerol 3-phosphate | cytosol | 2.3.1.51 | k79_140_75 | -
DASYN161: CDP-diacylglycerol synthetase (n-C16:1) | CTP + H+ + 1,2-dihexadec-9-enoyl-sn-glycerol 3-phosphate => CDP-1,2-dihexadec-9-enoylglycerol + Diphosphate | cytosol | 2.7.7.41 | k79_72_13 | -
PGSA161: Phosphatidylglycerol synthase (n-C16:1) | CDP-1,2-dihexadec-9-enoylglycerol + Glycerol 3-phosphate => CMP + H+ + Phosphatidylglycerophosphate (dihexadec-9-enoyl, n-C16:1) | cytosol | 2.7.8.5 | k79_129_42 | -
PGPP161: Phosphatidylglycerol phosphate phosphatase (n-C16:1) | H2O + Phosphatidylglycerophosphate (dihexadec-9-enoyl, n-C16:1) => Phosphatidylglycerol (dihexadec-9-enoyl, n-C16:1) + Phosphate | cytosol | 3.1.3.27 | k79_45_1 | -
PSSA161: Phosphatidylserine syntase (n-C16:1) | CDP-1,2-dihexadec-9-enoylglycerol + L-Serine => CMP + H+ + Phosphatidylserine (dihexadec-9-enoyl, n-C16:1) | cytosol | 2.7.8.8 | - | -
PSD161: Phosphatidylserine decarboxylase (n-C16:1) | H+ + Phosphatidylserine (dihexadec-9-enoyl, n-C16:1) => CO2 + Phosphatidylethanolamine (dihexadec-9enoyl, n-C16:1) | cytosol | 4.1.1.65 | - | -
PAPA161: Phosphatidate phosphatase (n-C16:1) | H2O + 1,2-dihexadec-9-enoyl-sn-glycerol 3-phosphate => 1,2-Diacyl-sn-glycerol (dihexadec-9-enoyl, n-C16:1) + Phosphate | cytosol | - | k79_45_1 | -
DAGK161: Diacylglycerol kinase (n-C16:1) | 1,2-Diacyl-sn-glycerol (dihexadec-9-enoyl, n-C16:1) + ATP => ADP + H+ + 1,2-dihexadec-9-enoyl-sn-glycerol 3-phosphate | cytosol | - | k79_129_68 | -
ALR4x: Aldose reductase (acetol) | Acetol cytosol + H+ + NADH => (R)-Propane-1,2-diol + NAD+ | cytosol | - | k79_6_9 | -
G3PD1ir: Glycerol 3 phosphate dehydrogenase  NAD | Dihydroxyacetone phosphate + H+ + NADH <=> Glycerol 3-phosphate + NAD+ | cytosol | 1.1.1.8, 1.1.1.94 | k79_140_100 or k79_99_44 | -
G3PAT120: Glycerol-3-phosphate acyltransferase (C12:0) | Dodecanoyl-ACP (n-C12:0ACP) + Glycerol 3-phosphate => 1-dodecanoyl-sn-glycerol 3-phosphate + Acyl carrier protein | cytosol | 2.3.1.15 | k79_152_24 or k79_195_15 | -
G3PAT141: Glycerol-3-phosphate acyltransferase (C14:1) | Glycerol 3-phosphate + Cis-tetradec-7-enoyl-[acyl-carrier protein] (n-C14:1) => 1-tetradec-7-enoyl-sn-glycerol 3-phosphate + Acyl carrier protein | cytosol | 2.3.1.15 | k79_152_24 | -
G3PAT161: Glycerol-3-phosphate acyltransferase (C16:1) | Glycerol 3-phosphate + Cis-hexadec-9-enoyl-[acyl-carrier protein] (n-C16:1) => 1-hexadec-9-enoyl-sn-glycerol 3-phosphate + Acyl carrier protein | cytosol | 2.3.1.15 | k79_152_24 or k79_195_15 | -
PGSA140: Phosphatidylglycerol synthase (n-C14:0) | CDP-1,2-ditetradecanoylglycerol + Glycerol 3-phosphate => CMP + H+ + Phosphatidylglycerophosphate (ditetradecanoyl, n-C14:0) | cytosol | - | k79_129_42 | -
PGPP140: Phosphatidylglycerol phosphate phosphatase (n-C14:0) | H2O + Phosphatidylglycerophosphate (ditetradecanoyl, n-C14:0) => Phosphatidylglycerol (ditetradecanoyl, n-C14:0) + Phosphate | cytosol | - | k79_45_1 | -
PGSA160: Phosphatidylglycerol synthase (n-C16:0) | CDP-1,2-dihexadecanoylglycerol + Glycerol 3-phosphate => CMP + H+ + Phosphatidylglycerophosphate (dihexadecanoyl, n-C16:0) | cytosol | 2.7.8.5 | k79_129_42 | -
PGPP160: Phosphatidylglycerol phosphate phosphatase (n-C16:0) | H2O + Phosphatidylglycerophosphate (dihexadecanoyl, n-C16:0) => Phosphatidylglycerol (dihexadecanoyl, n-C16:0) + Phosphate | cytosol | 3.1.3.27 | k79_45_1 | -
CLPNS160: Cardiolipin synthase (n-C16:0) | 2 Phosphatidylglycerol (dihexadecanoyl, n-C16:0) <=> Cardiolipin (tetrahexadecanoyl, n-C16:0) + Glycerol | cytosol | - | k79_106_52 or k79_123_43 | -
PGSA180: Phosphatidylglycerol synthase (n-C18:0) | CDP-1,2-dioctadecanoylglycerol + Glycerol 3-phosphate => CMP + H+ + Phosphatidylglycerophosphate (dioctadecanoyl, n-C18:0) | cytosol | 2.7.8.5 | k79_129_42 | -
PGPP180: Phosphatidylglycerol phosphate phosphatase (n-C18:0) | H2O + Phosphatidylglycerophosphate (dioctadecanoyl, n-C18:0) => Phosphatidylglycerol (dioctadecanoyl, n-C18:0) + Phosphate | cytosol | 3.1.3.27 | k79_45_1 | -
PGSA181: Phosphatidylglycerol synthase (n-C18:1) | CDP-1,2-dioctadec-11-enoylglycerol + Glycerol 3-phosphate => CMP + H+ + Phosphatidylglycerophosphate (dioctadec-11-enoyl, n-C18:1) | cytosol | 2.7.8.5 | k79_129_42 | -
PGPP181: Phosphatidylglycerol phosphate phosphatase (n-C18:1) | H2O + Phosphatidylglycerophosphate (dioctadec-11-enoyl, n-C18:1) => Phosphatidylglycerol (dioctadec-11-enoyl, n-C18:1) + Phosphate | cytosol | 3.1.3.27 | k79_45_1 | -
GPDDA1: Glycerophosphodiester phosphodiesterase (Glycerophosphocholine) | Sn-Glycero-3-phosphocholine + H2O => Choline + Glycerol 3-phosphate + H+ | cytosol | 3.1.4.2, 3.1.4.46 | k79_192_57 or k79_41_15 | -
GPDDA1pp: Glycerophosphodiester phosphodiesterase (Glycerophosphocholine) | Sn-Glycero-3-phosphocholine + H2O => Choline + Glycerol 3-phosphate + H+ | periplasm | 3.1.4.2, 3.1.4.46 | k79_41_15 | -
GPDDA3: Glycerophosphodiester phosphodiesterase (Glycerophosphoserine) | Glycerophosphoserine + H2O => Glycerol 3-phosphate + H+ + L-Serine | cytosol | 3.1.4.46 | k79_192_57 or k79_41_15 | -
GPDDA3pp: Glycerophosphodiester phosphodiesterase (Glycerophosphoserine) | Glycerophosphoserine + H2O => Glycerol 3-phosphate + H+ + L-Serine | periplasm | 3.1.4.46 | k79_41_15 | -
GPDDA4: Glycerophosphodiester phosphodiesterase (Glycerophosphoglycerol) | Glycerophosphoglycerol + H2O => Glycerol 3-phosphate + Glycerol + H+ | cytosol | 3.1.4.46 | k79_192_57 or k79_41_15 | -
GPDDA5: Glycerophosphodiester phosphodiesterase (Glycerophosphoinositol) | Sn-Glycero-3-phospho-1-inositol + H2O => Glycerol 3-phosphate + H+ + Myo-Inositol | cytosol | 3.1.4.44 | k79_192_57 or k79_41_15 or k79_95_19 | -
GPDDA5pp: Glycerophosphodiester phosphodiesterase (Glycerophosphoinositol) | Sn-Glycero-3-phospho-1-inositol + H2O => Glycerol 3-phosphate + H+ + Myo-Inositol | periplasm | 3.1.4.44 | k79_41_15 | -
LPLIPAL2A141: Lysophospholipase L2 (2-acylglycerophosphotidate, n-C14:1) | 2-tetradec-7-enoyl-sn-glycerol 3-phosphate + H2O => Glycerol 3-phosphate + 2 H+ + Tetradecenoate (n-C14:1) | cytosol | 3.1.1.5 | - | -
LPLIPAL2A161: Lysophospholipase L2 (2-acylglycerophosphotidate, n-C16:1) | 2-hexadec-9-enoyl-sn-glycerol 3-phosphate + H2O => Glycerol 3-phosphate + 2 H+ + Hexadecenoate (n-C16:1) | cytosol | - | - | -
LPLIPAL2E141: Lysophospholipase L2 (2-acylglycerophosphoethanolamine, n-C14:1) | 2-Acyl-sn-glycero-3-phosphoethanolamine (n-C14:1) + H2O => Sn-Glycero-3-phosphoethanolamine + H+ + Tetradecenoate (n-C14:1) | cytosol | - | - | -
GPDDA2: Glycerophosphodiester phosphodiesterase (Glycerophosphoethanolamine) | Sn-Glycero-3-phosphoethanolamine + H2O => Ethanolamine + Glycerol 3-phosphate + H+ | cytosol | 3.1.4.2, 3.1.4.46 | k79_192_57 or k79_41_15 | -
LPLIPAL2E161: Lysophospholipase L2 (2-acylglycerophosphoethanolamine, n-C16:1) | 2-Acyl-sn-glycero-3-phosphoethanolamine (n-C16:1) + H2O => Sn-Glycero-3-phosphoethanolamine + H+ + Hexadecenoate (n-C16:1) | cytosol | - | - | -
PGPP120pp: Phosphatidylglycerol phosphate phosphatase (periplasm, n-C14:0) | H2O + Phosphatidylglycerophosphate (didodecanoyl, n-C12:0) => Phosphatidylglycerol (didodecanoyl, n-C12:0) + Phosphate | periplasm | 3.1.3.27 | k79_45_1 | -
CLPNS120pp: Cardiolipin synthase (periplasmic, n-C12:0) | 2 Phosphatidylglycerol (didodecanoyl, n-C12:0) <=> Cardiolipin (tetradodecanoyl, n-C12:0) + Glycerol | periplasm | - | k79_106_52 or k79_123_43 or k79_181_41 or k79_75_14 | -
CLPNH120pp: Cardiolipin hydrolase (periplasm, n-C12:0) | Cardiolipin (tetradodecanoyl, n-C12:0) + H2O => H+ + 1,2-didodecanoyl-sn-glycerol 3-phosphate + Phosphatidylglycerol (didodecanoyl, n-C12:0) | periplasm | - | - | -
PAPA120pp: Phosphatidate phosphatase (periplasmic, n-C12:0) | H2O + 1,2-didodecanoyl-sn-glycerol 3-phosphate => 1,2-Diacyl-sn-glycerol (didodecanoyl, n-C12:0) + Phosphate | periplasm | - | k79_45_1 | -
PLIPA2G120pp: Phospholipase A2 (phosphatidylglycerol, n-C12:0) (periplasm) | H2O + Phosphatidylglycerol (didodecanoyl, n-C12:0) => 1-Acyl-sn-glycero-3-phosphoglycerol (n-C12:0) + Dodecanoate (n-C12:0) + H+ | periplasm | - | - | -
LPLIPAL1G120pp: Lysophospholipase L1 (2-acylglycerophosphoglycerol, n-C12:0) (periplasm) | 1-Acyl-sn-glycero-3-phosphoglycerol (n-C12:0) + H2O => Dodecanoate (n-C12:0) + Glycerophosphoglycerol + H+ | periplasm | - | - | -
GPDDA4pp: Glycerophosphodiester phosphodiesterase (Glycerophosphoglycerol) | Glycerophosphoglycerol + H2O => Glycerol 3-phosphate + Glycerol + H+ | periplasm | 3.1.4.46 | k79_41_15 | -
CLPNS140pp: Cardiolipin synthase (periplasmic, n-C14:0) | 2 Phosphatidylglycerol (ditetradecanoyl, n-C14:0) <=> Cardiolipin (tetratetradecanoyl, n-C14:0) + Glycerol | periplasm | - | k79_106_52 or k79_123_43 or k79_181_41 or k79_75_14 | -
CLPNH140pp: Cardiolipin hydrolase (periplasm, n-C14:0) | Cardiolipin (tetratetradecanoyl, n-C14:0) + H2O => H+ + 1,2-ditetradecanoyl-sn-glycerol 3-phosphate + Phosphatidylglycerol (ditetradecanoyl, n-C14:0) | periplasm | - | - | -
PAPA140pp: Phosphatidate phosphatase (periplasmic, n-C14:0) | H2O + 1,2-ditetradecanoyl-sn-glycerol 3-phosphate => 1,2-Diacyl-sn-glycerol (ditetradecanoyl, n-C14:0) + Phosphate | periplasm | - | k79_45_1 | -
CLPNS141pp: Cardiolipin synthase (periplasmic, n-C14:1) | 2 Phosphatidylglycerol (ditetradec-7-enoyl, n-C14:1) <=> Cardiolipin (tetratetradec-7-enoyl, n-C14:1) + Glycerol | periplasm | - | k79_106_52 or k79_123_43 or k79_181_41 or k79_75_14 | -
CLPNH141pp: Cardiolipin hydrolase (periplasm, n-C14:1) | Cardiolipin (tetratetradec-7-enoyl, n-C14:1) + H2O => H+ + 1,2-ditetradec-7-enoyl-sn-glycerol 3-phosphate + Phosphatidylglycerol (ditetradec-7-enoyl, n-C14:1) | periplasm | - | - | -
PAPA141pp: Phosphatidate phosphatase (periplasmic, n-C14:1) | H2O + 1,2-ditetradec-7-enoyl-sn-glycerol 3-phosphate => 1,2-Diacyl-sn-glycerol (ditetradec-7-enoyl, n-C14:1) + Phosphate | periplasm | - | k79_45_1 | -
PLIPA1A141pp: Phospholipase A1 (phosphatidate, n-C14:1) (periplasm) | H2O + 1,2-ditetradec-7-enoyl-sn-glycerol 3-phosphate => 2-tetradec-7-enoyl-sn-glycerol 3-phosphate + Tetradecenoate (n-C14:1) | periplasm | 3.1.1.32 | - | -
CLPNS160pp: Cardiolipin synthase (periplasmic, n-C16:0) | 2 Phosphatidylglycerol (dihexadecanoyl, n-C16:0) <=> Cardiolipin (tetrahexadecanoyl, n-C16:0) + Glycerol | periplasm | - | k79_106_52 or k79_123_43 or k79_181_41 or k79_75_14 | -
CLPNH160pp: Cardiolipin hydrolase (periplasm, n-C16:0) | Cardiolipin (tetrahexadecanoyl, n-C16:0) + H2O => H+ + 1,2-dihexadecanoyl-sn-glycerol 3-phosphate + Phosphatidylglycerol (dihexadecanoyl, n-C16:0) | periplasm | - | - | -
PAPA160pp: Phosphatidate phosphatase (periplasmic, n-C16:0) | H2O + 1,2-dihexadecanoyl-sn-glycerol 3-phosphate => 1,2-Diacyl-sn-glycerol (dihexadecanoyl, n-C16:0) + Phosphate | periplasm | 3.1.3.4 | k79_45_1 | -
CLPNS161pp: Cardiolipin synthase (periplasmic, n-C16:1) | 2 Phosphatidylglycerol (dihexadec-9-enoyl, n-C16:1) <=> Cardiolipin (tetrahexadec-9-enoyl, n-C16:1) + Glycerol | periplasm | - | k79_106_52 or k79_123_43 or k79_181_41 or k79_75_14 | -
CLPNH161pp: Cardiolipin hydrolase (periplasm, n-C16:1) | Cardiolipin (tetrahexadec-9-enoyl, n-C16:1) + H2O => H+ + 1,2-dihexadec-9-enoyl-sn-glycerol 3-phosphate + Phosphatidylglycerol (dihexadec-9-enoyl, n-C16:1) | periplasm | - | - | -
PAPA161pp: Phosphatidate phosphatase (periplasmic, n-C16:1) | H2O + 1,2-dihexadec-9-enoyl-sn-glycerol 3-phosphate => 1,2-Diacyl-sn-glycerol (dihexadec-9-enoyl, n-C16:1) + Phosphate | periplasm | - | k79_45_1 | -
PLIPA1A161pp: Phospholipase A1 (phosphatidate, n-C16:1) (periplasm) | H2O + 1,2-dihexadec-9-enoyl-sn-glycerol 3-phosphate => 2-hexadec-9-enoyl-sn-glycerol 3-phosphate + Hexadecenoate (n-C16:1) | periplasm | - | - | -
CLPNS180pp: Cardiolipin synthase (periplasmic, n-C18:0) | 2 Phosphatidylglycerol (dioctadecanoyl, n-C18:0) <=> Cardiolipin (tetraoctadecanoyl, n-C18:0) + Glycerol | periplasm | - | k79_106_52 or k79_123_43 or k79_181_41 or k79_75_14 | -
CLPNH180pp: Cardiolipin hydrolase (periplasm, n-C18:0) | Cardiolipin (tetraoctadecanoyl, n-C18:0) + H2O => H+ + 1,2-dioctadecanoyl-sn-glycerol 3-phosphate + Phosphatidylglycerol (dioctadecanoyl, n-C18:0) | periplasm | - | - | -
PAPA180pp: Phosphatidate phosphatase (periplasmic, n-C18:0) | H2O + 1,2-dioctadecanoyl-sn-glycerol 3-phosphate => 1,2-Diacyl-sn-glycerol (dioctadecanoyl, n-C18:0) + Phosphate | periplasm | - | k79_45_1 | -
CLPNS181pp: Cardiolipin synthase (periplasmic, n-C18:1) | 2 Phosphatidylglycerol (dioctadec-11-enoyl, n-C18:1) <=> Cardiolipin (tetraoctadec-11-enoyl, n-C18:1) + Glycerol | periplasm | - | k79_106_52 or k79_123_43 or k79_181_41 or k79_75_14 | -
CLPNH181pp: Cardiolipin hydrolase (periplasm, n-C18:1) | Cardiolipin (tetraoctadec-11-enoyl, n-C18:1) + H2O => H+ + 1,2-dioctadec-11-enoyl-sn-glycerol 3-phosphate + Phosphatidylglycerol (dioctadec-11-enoyl, n-C18:1) | periplasm | - | - | -
PAPA181pp: Phosphatidate phosphatase (periplasmic, n-C18:1) | H2O + 1,2-dioctadec-11-enoyl-sn-glycerol 3-phosphate => 1,2-Diacyl-sn-glycerol (dioctadec-11-enoyl, n-C18:1) + Phosphate | periplasm | - | k79_45_1 | -
PGPP140pp: Phosphatidylglycerol phosphate phosphatase (periplasm, n-C14:0) | H2O + Phosphatidylglycerophosphate (ditetradecanoyl, n-C14:0) => Phosphatidylglycerol (ditetradecanoyl, n-C14:0) + Phosphate | periplasm | - | k79_45_1 | -
PGPP141pp: Phosphatidylglycerol phosphate phosphatase (periplasm, n-C14:1) | H2O + Phosphatidylglycerophosphate (ditetradec-7-enoyl, n-C14:1) => Phosphatidylglycerol (ditetradec-7-enoyl, n-C14:1) + Phosphate | periplasm | - | k79_45_1 | -
PGPP160pp: Phosphatidylglycerol phosphate phosphatase (periplasm, n-C16:0) | H2O + Phosphatidylglycerophosphate (dihexadecanoyl, n-C16:0) => Phosphatidylglycerol (dihexadecanoyl, n-C16:0) + Phosphate | periplasm | 3.1.3.27 | k79_45_1 | -
PGPP161pp: Phosphatidylglycerol phosphate phosphatase (periplasm, n-C16:1) | H2O + Phosphatidylglycerophosphate (dihexadec-9-enoyl, n-C16:1) => Phosphatidylglycerol (dihexadec-9-enoyl, n-C16:1) + Phosphate | periplasm | 3.1.3.27 | k79_45_1 | -
PGPP180pp: Phosphatidylglycerol phosphate phosphatase (periplasm, n-C18:0) | H2O + Phosphatidylglycerophosphate (dioctadecanoyl, n-C18:0) => Phosphatidylglycerol (dioctadecanoyl, n-C18:0) + Phosphate | periplasm | 3.1.3.27 | k79_45_1 | -
PGPP181pp: Phosphatidylglycerol phosphate phosphatase (periplasm, n-C18:1) | H2O + Phosphatidylglycerophosphate (dioctadec-11-enoyl, n-C18:1) => Phosphatidylglycerol (dioctadec-11-enoyl, n-C18:1) + Phosphate | periplasm | 3.1.3.27 | k79_45_1 | -
PLIPA1E141pp: Phospholipase A1 (phosphatidylethanolamine, n-C14:1) (periplasm) | H2O + Phosphatidylethanolamine (ditetradec-7-enoyl, n-C14:1) => 2-Acyl-sn-glycero-3-phosphoethanolamine (n-C14:1) + H+ + Tetradecenoate (n-C14:1) | periplasm | - | - | -
PLIPA1E161pp: Phospholipase A1 (phosphatidylethanolamine, n-C16:1) (periplasm) | H2O + Phosphatidylethanolamine (dihexadec-9enoyl, n-C16:1) => 2-Acyl-sn-glycero-3-phosphoethanolamine (n-C16:1) + H+ + Hexadecenoate (n-C16:1) | periplasm | - | - | -
PLIPA2E120pp: Phospholipase A2 (phosphatidylethanolamine, n-C12:0) (periplasm) | H2O + Phosphatidylethanolamine (didodecanoyl, n-C12:0) => 1-Acyl-sn-glycero-3-phosphoethanolamine (n-C12:0) + Dodecanoate (n-C12:0) + H+ | periplasm | - | - | -
LPLIPAL1E120pp: Lysophospholipase L1 (2-acylglycerophosphoethanolamine, n-C12:0) (periplasm) | 1-Acyl-sn-glycero-3-phosphoethanolamine (n-C12:0) + H2O => Dodecanoate (n-C12:0) + Sn-Glycero-3-phosphoethanolamine + H+ | periplasm | - | - | -
GPDDA2pp: Glycerophosphodiester phosphodiesterase (Glycerophosphoethanolamine) | Sn-Glycero-3-phosphoethanolamine + H2O => Ethanolamine + Glycerol 3-phosphate + H+ | periplasm | 3.1.4.2, 3.1.4.46 | k79_41_15 | -
SO3R: Sulfite reductase | 5 H+ + 3 NADH + Sulfite => 3 H2O + Hydrogen sulfide + 3 NAD+ | cytosol | - | k79_136_62 and k79_136_63 and k79_136_64 | -
DAGK140: Diacylglycerol kinase (n-C14:0) | 1,2-Diacyl-sn-glycerol (ditetradecanoyl, n-C14:0) + ATP => ADP + H+ + 1,2-ditetradecanoyl-sn-glycerol 3-phosphate | cytosol | - | k79_129_68 | -
DASYN140: CDP-diacylglycerol synthetase (n-C14:0) | CTP + H+ + 1,2-ditetradecanoyl-sn-glycerol 3-phosphate => CDP-1,2-ditetradecanoylglycerol + Diphosphate | cytosol | 2.7.7.41 | k79_72_13 | -
PAPA140: Phosphatidate phosphatase (n-C14:0) | H2O + 1,2-ditetradecanoyl-sn-glycerol 3-phosphate => 1,2-Diacyl-sn-glycerol (ditetradecanoyl, n-C14:0) + Phosphate | cytosol | - | k79_45_1 | -
DAGK160: Diacylglycerol kinase (n-C16:0) | 1,2-Diacyl-sn-glycerol (dihexadecanoyl, n-C16:0) + ATP => ADP + H+ + 1,2-dihexadecanoyl-sn-glycerol 3-phosphate | cytosol | 2.7.1.107 | k79_129_68 | -
DASYN160: CDP-diacylglycerol synthetase (n-C16:0) | CTP + H+ + 1,2-dihexadecanoyl-sn-glycerol 3-phosphate => CDP-1,2-dihexadecanoylglycerol + Diphosphate | cytosol | 2.7.7.41 | k79_72_13 | -
PAPA160: Phosphatidate phosphatase (n-C16:0) | H2O + 1,2-dihexadecanoyl-sn-glycerol 3-phosphate => 1,2-Diacyl-sn-glycerol (dihexadecanoyl, n-C16:0) + Phosphate | cytosol | 3.1.3.4 | k79_45_1 | -
DAGK180: Diacylglycerol kinase (n-C18:0) | 1,2-Diacyl-sn-glycerol (dioctadecanoyl, n-C18:0) + ATP => ADP + H+ + 1,2-dioctadecanoyl-sn-glycerol 3-phosphate | cytosol | - | k79_129_68 | -
DASYN180: CDP-diacylglycerol synthetase (n-C18:0) | CTP + H+ + 1,2-dioctadecanoyl-sn-glycerol 3-phosphate => CDP-1,2-dioctadecanoylglycerol + Diphosphate | cytosol | 2.7.7.41 | k79_72_13 | -
PAPA180: Phosphatidate phosphatase (n-C18:0) | H2O + 1,2-dioctadecanoyl-sn-glycerol 3-phosphate => 1,2-Diacyl-sn-glycerol (dioctadecanoyl, n-C18:0) + Phosphate | cytosol | - | k79_45_1 | -
DAGK181: Diacylglycerol kinase (n-C18:1) | 1,2-Diacyl-sn-glycerol (dioctadec-11-enoyl, n-C18:1) + ATP => ADP + H+ + 1,2-dioctadec-11-enoyl-sn-glycerol 3-phosphate | cytosol | - | k79_129_68 | -
DASYN181: CDP-diacylglycerol synthetase (n-C18:1) | CTP + H+ + 1,2-dioctadec-11-enoyl-sn-glycerol 3-phosphate => CDP-1,2-dioctadec-11-enoylglycerol + Diphosphate | cytosol | 2.7.7.41 | k79_72_13 | -
PAPA181: Phosphatidate phosphatase (n-C18:1) | H2O + 1,2-dioctadec-11-enoyl-sn-glycerol 3-phosphate => 1,2-Diacyl-sn-glycerol (dioctadec-11-enoyl, n-C18:1) + Phosphate | cytosol | - | k79_45_1 | -

Genes: k79_195_15, k79_152_24, k79_140_75, k79_6_9, k79_129_61, k79_106_52, k79_123_43, k79_181_41, k79_75_14, k79_129_68, k79_72_13, k79_140_100, k79_99_44, k79_192_57, k79_41_15, k79_95_19, k79_45_1, k79_129_42, k79_136_62, k79_136_63, k79_136_64